One subsystem of comModel (ruirnunes/MicrobialCommunity), a genome-scale metabolic model of an organism or community that the file does not name: 36 reactions and 35 genes.
The model file names no subsystems; reactions are grouped by the subsystem or pathway that their identifiers have in BiGG, VMH, KEGG or MetaCyc, so a group may be only a fragment of its pathway.

reaction | equation | compartment | EC | gene rule | PMID
Phosphoenolpyruvate + D-Erythrose 4-phosphate + H2O <=> 2-Dehydro-3-deoxy-D-arabino-heptonate 7-phosphate + Orthophosphate | D-Erythrose 4-phosphate + Phosphoenolpyruvate + H2O ⇌ 2-Dehydro-3-deoxy-D-arabino-heptonate 7-phosphate + Orthophosphate | cytoplasmic | - | Atc_2446_acaldus | -
2-Dehydro-3-deoxy-D-arabino-heptonate 7-phosphate => 3-Dehydroquinate + Orthophosphate | 2-Dehydro-3-deoxy-D-arabino-heptonate 7-phosphate → 3-Dehydroquinate + Orthophosphate | cytoplasmic | - | Atc_1777_acaldus | -
3-Dehydroquinate <=> 3-Dehydroshikimate + H2O | 3-Dehydroquinate ⇌ 3-Dehydroshikimate + H2O | cytoplasmic | - | Atc_2874_acaldus | -
3-Dehydroshikimate + NADPH + H+ => Shikimate + NADP+ | 3-Dehydroshikimate + NADPH + H+ → Shikimate + NADP+ | cytoplasmic | - | Atc_2858_acaldus | -
ATP + Shikimate => ADP + Shikimate 3-phosphate | Shikimate + ATP → ADP + Shikimate 3-phosphate | cytoplasmic | - | Atc_1776_acaldus | -
Phosphoenolpyruvate + Shikimate 3-phosphate <=> Orthophosphate + 5-O-(1-Carboxyvinyl)-3-phosphoshikimate | Phosphoenolpyruvate + Shikimate 3-phosphate ⇌ 5-O-(1-Carboxyvinyl)-3-phosphoshikimate + Orthophosphate | cytoplasmic | - | Atc_1392_acaldus | -
5-O-(1-Carboxyvinyl)-3-phosphoshikimate => Chorismate + Orthophosphate | 5-O-(1-Carboxyvinyl)-3-phosphoshikimate → Orthophosphate + Chorismate | cytoplasmic | - | Atc_2154_acaldus | -
Chorismate + Ammonia <=> Anthranilate + Pyruvate + H2O | Ammonia + Chorismate ⇌ Anthranilate + H2O + Pyruvate | cytoplasmic | - | Atc_2252_acaldus or Atc_0079_acaldus | -
Chorismate + L-Glutamine <=> Anthranilate + Pyruvate + L-Glutamate | L-Glutamine + Chorismate ⇌ Anthranilate + L-Glutamate + Pyruvate | cytoplasmic | - | Atc_0079_acaldus or Atc_2252_acaldus | -
Anthranilate + 5-Phospho-alpha-D-ribose 1-diphosphate <=> N-(5-Phospho-D-ribosyl)anthranilate + Diphosphate | Anthranilate + 5-Phospho-alpha-D-ribose 1-diphosphate ⇌ Diphosphate + N-(5-Phospho-D-ribosyl)anthranilate | cytoplasmic | - | Atc_0081_acaldus | -
N-(5-Phospho-D-ribosyl)anthranilate => 1-(2-Carboxyphenylamino)-1-deoxy-D-ribulose 5-phosphate | N-(5-Phospho-D-ribosyl)anthranilate → 1-(2-Carboxyphenylamino)-1-deoxy-D-ribulose 5-phosphate | cytoplasmic | - | Atc_2173_acaldus | -
1-(2-Carboxyphenylamino)-1-deoxy-D-ribulose 5-phosphate => Indoleglycerol phosphate + CO2 + H2O | 1-(2-Carboxyphenylamino)-1-deoxy-D-ribulose 5-phosphate → CO2 + H2O + Indoleglycerol phosphate | cytoplasmic | - | Atc_0082_acaldus | -
Indoleglycerol phosphate <=> Indole + D-Glyceraldehyde 3-phosphate | Indoleglycerol phosphate ⇌ D-Glyceraldehyde 3-phosphate + Indole | cytoplasmic | - | Atc_2172_acaldus or Atc_2171_acaldus | -
L-Serine + Indole => L-Tryptophan + H2O | L-Serine + Indole → L-Tryptophan + H2O | cytoplasmic | - | - | -
Chorismate <=> Prephenate | Chorismate ⇌ Prephenate | cytoplasmic | - | Atc_0410_acaldus or Atc_1388_acaldus | -
Prephenate + NAD+ => 3-(4-Hydroxyphenyl)pyruvate + CO2 + NADH + H+ | NAD+ + Prephenate → 3-(4-Hydroxyphenyl)pyruvate + CO2 + NADH + H+ | cytoplasmic | - | Atc_1391_acaldus | -
L-Aspartate + Prephenate <=> Oxaloacetate + L-Arogenate | L-Aspartate + Prephenate ⇌ Oxaloacetate + L-Arogenate | cytoplasmic | - | Atc_0955_acaldus | -
L-Arogenate => L-Phenylalanine + H2O + CO2 | L-Arogenate → L-Phenylalanine + CO2 + H2O | cytoplasmic | - | Atc_1388_acaldus | -
Prephenate <=> Phenylpyruvate + H2O + CO2 | Prephenate ⇌ Phenylpyruvate + CO2 + H2O | cytoplasmic | - | Atc_1388_acaldus | -
N-(5-Phospho-D-ribosyl)anthranilate => 1-(2-Carboxyphenylamino)-1-deoxy-D-ribulose 5-phosphate | N-(5-Phospho-D-ribosyl)anthranilate → 1-(2-Carboxyphenylamino)-1-deoxy-D-ribulose 5-phosphate | cytoplasmic | - | Afer_1096_aferrooxidans | -
1-(2-Carboxyphenylamino)-1-deoxy-D-ribulose 5-phosphate => Indoleglycerol phosphate + CO2 + H2O | 1-(2-Carboxyphenylamino)-1-deoxy-D-ribulose 5-phosphate → CO2 + H2O + Indoleglycerol phosphate | cytoplasmic | - | Afer_1097_aferrooxidans | -
Indoleglycerol phosphate <=> Indole + D-Glyceraldehyde 3-phosphate | Indoleglycerol phosphate ⇌ D-Glyceraldehyde 3-phosphate + Indole | cytoplasmic | - | Afer_1094_aferrooxidans or Afer_1095_aferrooxidans | -
L-Serine + Indole => L-Tryptophan + H2O | L-Serine + Indole → L-Tryptophan + H2O | cytoplasmic | - | Afer_1094_aferrooxidans or Afer_1095_aferrooxidans | -
N-(5-Phospho-D-ribosyl)anthranilate + Diphosphate <=> Anthranilate + 5-Phospho-alpha-D-ribose 1-diphosphate | Diphosphate + N-(5-Phospho-D-ribosyl)anthranilate ⇌ Anthranilate + 5-Phospho-alpha-D-ribose 1-diphosphate | cytoplasmic | - | Afer_1468_aferrooxidans | -
Chorismate + L-Glutamine <=> Anthranilate + Pyruvate + L-Glutamate | L-Glutamine + Chorismate ⇌ Anthranilate + L-Glutamate + Pyruvate | cytoplasmic | - | Afer_1103_aferrooxidans or Afer_0086_aferrooxidans | -
Phosphoenolpyruvate + D-Erythrose 4-phosphate + H2O <=> 2-Dehydro-3-deoxy-D-arabino-heptonate 7-phosphate + Orthophosphate | D-Erythrose 4-phosphate + Phosphoenolpyruvate + H2O ⇌ 2-Dehydro-3-deoxy-D-arabino-heptonate 7-phosphate + Orthophosphate | cytoplasmic | - | Afer_0792_aferrooxidans | -
2-Dehydro-3-deoxy-D-arabino-heptonate 7-phosphate => 3-Dehydroquinate + Orthophosphate | 2-Dehydro-3-deoxy-D-arabino-heptonate 7-phosphate → 3-Dehydroquinate + Orthophosphate | cytoplasmic | - | Afer_1717_aferrooxidans | -
3-Dehydroquinate <=> 3-Dehydroshikimate + H2O | 3-Dehydroquinate ⇌ 3-Dehydroshikimate + H2O | cytoplasmic | - | Afer_1716_aferrooxidans | -
3-Dehydroshikimate + NADPH + H+ => Shikimate + NADP+ | 3-Dehydroshikimate + NADPH + H+ → Shikimate + NADP+ | cytoplasmic | - | Afer_0954_aferrooxidans | -
ATP + Shikimate => ADP + Shikimate 3-phosphate | Shikimate + ATP → ADP + Shikimate 3-phosphate | cytoplasmic | - | Afer_0225_aferrooxidans | -
Phosphoenolpyruvate + Shikimate 3-phosphate <=> Orthophosphate + 5-O-(1-Carboxyvinyl)-3-phosphoshikimate | Phosphoenolpyruvate + Shikimate 3-phosphate ⇌ 5-O-(1-Carboxyvinyl)-3-phosphoshikimate + Orthophosphate | cytoplasmic | - | Afer_1354_aferrooxidans | -
5-O-(1-Carboxyvinyl)-3-phosphoshikimate => Chorismate + Orthophosphate | 5-O-(1-Carboxyvinyl)-3-phosphoshikimate → Orthophosphate + Chorismate | cytoplasmic | - | Afer_1718_aferrooxidans | -
Chorismate + Ammonia => Anthranilate + Pyruvate + H2O | Ammonia + Chorismate → Anthranilate + H2O + Pyruvate | cytoplasmic | - | Afer_1103_aferrooxidans or Afer_0086_aferrooxidans | -
Chorismate <=> Prephenate | Chorismate ⇌ Prephenate | cytoplasmic | - | Afer_1355_aferrooxidans | -
Prephenate + NAD+ => 3-(4-Hydroxyphenyl)pyruvate + CO2 + NADH + H+ | NAD+ + Prephenate → 3-(4-Hydroxyphenyl)pyruvate + CO2 + NADH + H+ | cytoplasmic | - | Afer_1157_aferrooxidans | -
Prephenate <=> Phenylpyruvate + H2O + CO2 | Prephenate ⇌ Phenylpyruvate + CO2 + H2O | cytoplasmic | - | Afer_0097_aferrooxidans | -

Subsystem: Phenylalanine, tyrosine and tryptophan biosynthesis